# Metabolic pathways - Methylophaga thalassica (part 3 of 6)
KEGG pathway mtha01100
Organism: Methylophaga thalassica (Prokaryotes > Bacteria > other Gammaproteobacteria > Methylophaga)
The steps and any description are KEGG's general ones. This genome's genes are matched to them by orthology.

[Fatty acid biosynthesis, initiation (module M00082, complete in this genome)]
Step 1: Acetyl-CoA <=> Malonyl-CoA. ATP + Acetyl-CoA + HCO3- <=> ADP + Orthophosphate + Malonyl-CoA (R00742, EC 6.4.1.2). Catalysed by acetyl-CoA carboxylase, biotin carboxylase subunit: accC (VSX76_16220); acetyl-CoA carboxylase carboxyl transferase subunit alpha: VSX76_07755; acetyl-CoA carboxylase carboxyl transferase subunit beta: accD (VSX76_08045); acetyl-CoA carboxylase biotin carboxyl carrier protein: accB (VSX76_16215).
Step 2: Malonyl-CoA <=> Malonyl-[acyl-carrier protein]. Malonyl-CoA + Acyl-carrier protein <=> CoA + Malonyl-[acyl-carrier protein] (R01626, EC 2.3.1.39). Catalysed by [acyl-carrier-protein] S-malonyltransferase: fabD (VSX76_09795).
Step 3: From the substrate of step 1: Acetyl-CoA <=> Acetyl-[acyl-carrier protein]. Reaction R01624. No gene is listed for this step.
Step 4: Acetyl-[acyl-carrier protein] + Malonyl-[acyl-carrier protein] <=> Acetoacetyl-[acp]. Reaction R04355 (fabB, fabF), as in step 1 of module M00083.
* Alternative to steps 3-4: Acetyl-CoA + Malonyl-[acyl-carrier protein] <=> Acetoacetyl-[acp]. Acetyl-CoA + Malonyl-[acyl-carrier protein] <=> Acetoacetyl-[acp] + CoA + CO2 (R10707, EC 2.3.1.180). Catalysed by 3-oxoacyl-[acyl-carrier-protein] synthase III: VSX76_09790.

[dTDP-L-Rha biosynthesis, Glc-1P => dTDP-L-Rha (module M00793, complete in this genome)]
Step 1: D-Glucose 1-phosphate <=> dTDP-glucose. dTTP + D-Glucose 1-phosphate <=> Diphosphate + dTDP-glucose (R02328, EC 2.7.7.24). Catalysed by glucose-1-phosphate thymidylyltransferase: rfbA (VSX76_05655).
Step 2: dTDP-glucose <=> dTDP-4-oxo-6-deoxy-D-glucose. dTDP-glucose <=> dTDP-4-oxo-6-deoxy-D-glucose + H2O (R06513, EC 4.2.1.46). Catalysed by dTDP-glucose 4,6-dehydratase: rfbB (VSX76_05650).
Step 3: dTDP-4-oxo-6-deoxy-D-glucose <=> dTDP-4-dehydro-beta-L-rhamnose (R06514, EC 5.1.3.13). Catalysed by dTDP-4-dehydrorhamnose 3,5-epimerase: rfbC (VSX76_05660).
Step 4: dTDP-4-dehydro-beta-L-rhamnose <=> dTDP-L-rhamnose. dTDP-L-rhamnose + NADP+ <=> dTDP-4-dehydro-beta-L-rhamnose + NADPH + H+ (R02777, EC 1.1.1.133). Catalysed by dTDP-4-dehydrorhamnose reductase: rfbD (VSX76_05665).

[Glycogen biosynthesis, glucose-1P => glycogen/starch (module M00854, complete in this genome)]
Step 1: D-Glucose 1-phosphate <=> UDP-glucose. UTP + D-Glucose 1-phosphate <=> Diphosphate + UDP-glucose (R00289, EC 2.7.7.9). Catalysed by UTP--glucose-1-phosphate uridylyltransferase: galU (VSX76_06995).
Step 2: UDP-glucose <=> Amylose. Reaction R00292. No gene is listed for this step.
Step 3: From the substrate of step 1: D-Glucose 1-phosphate <=> ADP-glucose. ATP + D-Glucose 1-phosphate <=> Diphosphate + ADP-glucose (R00948, EC 2.7.7.27). Catalysed by glucose-1-phosphate adenylyltransferase: glgC (VSX76_11995).
Step 4: ADP-glucose <=> Amylose. ADP-glucose + Amylose <=> ADP + Amylose (R02421, EC 2.4.1.21). Catalysed by starch synthase: glgA (VSX76_13565).
Step 5: Amylose <=> Starch (R02110, EC 2.4.1.18). Catalysed by 1,4-alpha-glucan branching enzyme: glgB (VSX76_12000).

[Lipoic acid biosynthesis, plants and bacteria, octanoyl-ACP => dihydrolipoyl-E2/H (module M00881, complete in this genome)]
Step 1: Octanoyl-[acp] <=> [Lipoyl-carrier protein E2]-N6-octanoyl-L-lysine. Octanoyl-[acp] + Lipoyl-carrier protein E2 <=> [Lipoyl-carrier protein E2]-N6-octanoyl-L-lysine + Acyl-carrier protein (R12427, EC 2.3.1.181). Catalysed by lipoyl(octanoyl) transferase: lipB (VSX76_12955).
Step 2: [Lipoyl-carrier protein E2]-N6-octanoyl-L-lysine <=> Enzyme N6-(dihydrolipoyl)lysine. [Lipoyl-carrier protein E2]-N6-octanoyl-L-lysine + [Fe-S] cluster scaffold protein carrying a [4Fe-4S]2+ cluster + 2 S-Adenosyl-L-methionine + 2 Reduced [2Fe-2S] ferredoxin + 8 H+ <=> Enzyme N6-(dihydrolipoyl)lysine + [Fe-S] cluster scaffold protein + 2 Hydrogen sulfide + 4 Fe2+ + 2 L-Methionine + 2 5'-Deoxyadenosine + 2 Oxidized [2Fe-2S] ferredoxin (R12423, EC 2.8.1.8). Catalysed by lipoyl synthase: lipA (VSX76_12950).
Step 3: From the substrate of step 1: Octanoyl-[acp] <=> [Glycine cleavage system H]-N6-octanoyl-L-lysine. Octanoyl-[acp] + Glycine cleavage system H <=> [Glycine cleavage system H]-N6-octanoyl-L-lysine + Acyl-carrier protein (R12428, EC 2.3.1.181). Catalysed by lipoyl(octanoyl) transferase: lipB.
Step 4: [Glycine cleavage system H]-N6-octanoyl-L-lysine <=> Dihydrolipoylprotein. [Glycine cleavage system H]-N6-octanoyl-L-lysine + [Fe-S] cluster scaffold protein carrying a [4Fe-4S]2+ cluster + 2 S-Adenosyl-L-methionine + 2 Reduced [2Fe-2S] ferredoxin + 8 H+ <=> Dihydrolipoylprotein + [Fe-S] cluster scaffold protein + 2 Hydrogen sulfide + 4 Fe2+ + 2 L-Methionine + 2 5'-Deoxyadenosine + 2 Oxidized [2Fe-2S] ferredoxin (R12424, EC 2.8.1.8). Catalysed by lipoyl synthase: lipA.

[UDP-MurNAc biosynthesis, anhMurNAc => UDP-MurNAc (module M00996, complete in this genome)]
Step 1: 1,6-Anhydro-N-acetyl-beta-muramate <=> N-Acetylmuramic acid 6-phosphate. ATP + 1,6-Anhydro-N-acetyl-beta-muramate + H2O <=> ADP + N-Acetylmuramic acid 6-phosphate (R12755, EC 2.7.1.170). Catalysed by anhydro-N-acetylmuramic acid kinase: VSX76_11975.
Step 2: N-Acetylmuramic acid 6-phosphate <=> N-Acetylmuramate. N-Acetylmuramic acid 6-phosphate + H2O <=> N-Acetylmuramate + Orthophosphate (R11785, EC 3.1.3.105). Catalysed by N-acetyl-D-muramate 6-phosphate phosphatase: VSX76_05060.
Step 3: N-Acetylmuramate <=> N-Acetylmuramic acid alpha-1-phosphate. N-Acetylmuramate + ATP <=> N-Acetylmuramic acid alpha-1-phosphate + ADP (R11024, EC 2.7.1.221). Catalysed by N-acetylmuramate 1-kinase: VSX76_09695.
Step 4: N-Acetylmuramic acid alpha-1-phosphate <=> UDP-N-acetylmuramate. N-Acetylmuramic acid alpha-1-phosphate + UTP <=> UDP-N-acetylmuramate + Diphosphate (R11025, EC 2.7.7.99). Catalysed by N-acetyl-alpha-D-muramate 1-phosphate uridylyltransferase: VSX76_09690.

[Serine biosynthesis, glycerate-3P => serine (module M00020, complete in this genome)]
Step 1: 3-Phospho-D-glycerate <=> 3-Phosphonooxypyruvate. 3-Phospho-D-glycerate + NAD+ <=> 3-Phosphonooxypyruvate + NADH + H+ (R01513, EC 1.1.1.95). Catalysed by D-3-phosphoglycerate dehydrogenase / 2-oxoglutarate reductase: serA (VSX76_01545).
Step 2: 3-Phosphonooxypyruvate <=> O-Phospho-L-serine. O-Phospho-L-serine + 2-Oxoglutarate <=> 3-Phosphonooxypyruvate + L-Glutamate (R04173, EC 2.6.1.52). Catalysed by phosphoserine aminotransferase: serC (VSX76_11070).
Step 3: O-Phospho-L-serine <=> L-Serine. O-Phospho-L-serine + H2O <=> L-Serine + Orthophosphate (R00582, EC 3.1.3.3). Catalysed by phosphoserine phosphatase: serB (VSX76_11735).

[Proline biosynthesis, glutamate => proline (module M00015, complete in this genome)]
Step 1: L-Glutamate <=> L-Glutamyl 5-phosphate. ATP + L-Glutamate <=> ADP + L-Glutamyl 5-phosphate (R00239, EC 2.7.2.11). Catalysed by glutamate 5-kinase: proB (VSX76_03790).
Step 2: L-Glutamyl 5-phosphate <=> L-Glutamate 5-semialdehyde. L-Glutamate 5-semialdehyde + Orthophosphate + NADP+ <=> L-Glutamyl 5-phosphate + NADPH + H+ (R03313, EC 1.2.1.41). Catalysed by glutamate-5-semialdehyde dehydrogenase: VSX76_06440.
Step 3: L-Glutamate 5-semialdehyde <=> (S)-1-Pyrroline-5-carboxylate. L-Glutamate 5-semialdehyde <=> (S)-1-Pyrroline-5-carboxylate + H2O (R03314). Non-enzymatic.
Step 4: (S)-1-Pyrroline-5-carboxylate <=> L-Proline. L-Proline + NADP+ <=> (S)-1-Pyrroline-5-carboxylate + NADPH + H+ (R01251, EC 1.5.1.2). Catalysed by pyrroline-5-carboxylate reductase: proC (VSX76_15200).

[UDP-Glc biosynthesis, Glc => UDP-Glc (module M00549, complete in this genome)]
Step 1: alpha-D-Glucose <=> alpha-D-Glucose 6-phosphate. ATP + alpha-D-Glucose <=> ADP + alpha-D-Glucose 6-phosphate (R01786, EC 2.7.1.2). Catalysed by glucokinase: glk (VSX76_13730).
Step 2: alpha-D-Glucose 6-phosphate <=> D-Glucose 1-phosphate. D-Glucose 1-phosphate <=> alpha-D-Glucose 6-phosphate (R00959, EC 5.4.2.2). Catalysed by phosphoglucomutase: pgm (VSX76_00095), VSX76_09710; phosphomannomutase / phosphoglucomutase: VSX76_04360.
Step 3: D-Glucose 1-phosphate <=> UDP-glucose. Reaction R00289 (galU), as in step 1 of module M00854.

[Assimilatory nitrate reduction, nitrate => ammonia (module M00531, complete in this genome)]
Step 1: Nitrate <=> Nitrite. Nitrite + Acceptor + H2O <=> Nitrate + Reduced acceptor (R00798, EC 1.7.99.-). Catalysed by assimilatory nitrate reductase catalytic subunit: VSX76_12170.
Step 2: Nitrite <=> Ammonia. Ammonia + 3 NAD+ + 2 H2O <=> Nitrite + 3 NADH + 3 H+ (R00787, EC 1.7.1.4). Catalysed by nitrite reductase [NAD(P)H] small subunit: nirD (VSX76_12175); nitrite reductase [NAD(P)H] large subunit: nirB (VSX76_12180). Alternatively: Ammonia + 3 NADP+ + 2 H2O <=> Nitrite + 3 NADPH + 3 H+ (R00789, EC 1.7.1.4). Catalysed by nitrite reductase [NAD(P)H] small subunit: nirD; nitrite reductase [NAD(P)H] large subunit: nirB.

[Pentose phosphate pathway, archaea, fructose-6P => ribose-5P (module M00580, complete in this genome)]
Step 1: D-Fructose 6-phosphate <=> D-arabino-Hex-3-ulose 6-phosphate. D-arabino-Hex-3-ulose 6-phosphate <=> D-Fructose 6-phosphate (R05339, EC 5.3.1.27). Catalysed by 6-phospho-3-hexuloisomerase: hxlB (VSX76_15495).
Step 2: D-arabino-Hex-3-ulose 6-phosphate <=> D-Ribulose 5-phosphate. D-Ribulose 5-phosphate + Formaldehyde <=> D-arabino-Hex-3-ulose 6-phosphate (R05338, EC 4.1.2.43). Catalysed by 3-hexulose-6-phosphate synthase: hxlA (VSX76_15475), hxlA (VSX76_15490).
Step 3: D-Ribulose 5-phosphate <=> D-Ribose 5-phosphate. Reaction R01056 (rpiA), as in step 5 of module M00004.

[Phosphatidylethanolamine (PE) biosynthesis, PA => PS => PE (module M00093, complete in this genome)]
Step 1: Phosphatidate <=> CDP-diacylglycerol. CTP + Phosphatidate <=> Diphosphate + CDP-diacylglycerol (R01799, EC 2.7.7.41). Catalysed by phosphatidate cytidylyltransferase: VSX76_05810.
Step 2: CDP-diacylglycerol <=> Phosphatidylserine. CDP-diacylglycerol + L-Serine <=> CMP + Phosphatidylserine (R01800, EC 2.7.8.8). Catalysed by CDP-diacylglycerol---serine O-phosphatidyltransferase: pssA (VSX76_09655).
Step 3: Phosphatidylserine <=> Phosphatidylethanolamine. Phosphatidylserine <=> Phosphatidylethanolamine + CO2 (R02055, EC 4.1.1.65). Catalysed by phosphatidylserine decarboxylase: asd (VSX76_13575).

[Arginine biosynthesis, ornithine => arginine (module M00844, complete in this genome)]
Step 1: Carbamoyl phosphate + L-Ornithine <=> L-Citrulline. Carbamoyl phosphate + L-Ornithine <=> Orthophosphate + L-Citrulline (R01398, EC 2.1.3.3). Catalysed by ornithine carbamoyltransferase: argF (VSX76_09685).
Step 2: L-Citrulline + L-Aspartate <=> N-(L-Arginino)succinate. ATP + L-Citrulline + L-Aspartate <=> AMP + Diphosphate + N-(L-Arginino)succinate (R01954, EC 6.3.4.5). Catalysed by argininosuccinate synthase: VSX76_10990.
Step 3: N-(L-Arginino)succinate <=> L-Arginine + Fumarate. N-(L-Arginino)succinate <=> Fumarate + L-Arginine (R01086, EC 4.3.2.1). Catalysed by argininosuccinate lyase: argH (VSX76_01755).

[UDP-QuiNAc biosynthesis, UDP-GlcNAc => UDP-QuiNAc (module M01009, complete in this genome)]
Step 1: UDP-N-acetyl-alpha-D-glucosamine <=> UDP-2-acetamido-4-dehydro-2,6-dideoxyglucose. UDP-N-acetyl-alpha-D-glucosamine <=> UDP-2-acetamido-4-dehydro-2,6-dideoxyglucose + H2O (R10266, EC 4.2.1.135). Catalysed by UDP-N-acetylglucosamine 4,6-dehydratase: VSX76_05670.
Step 2: UDP-2-acetamido-4-dehydro-2,6-dideoxyglucose <=> UDP-2-acetamido-2,6-dideoxy-alpha-D-glucose. UDP-2-acetamido-4-dehydro-2,6-dideoxyglucose + NADPH + H+ <=> UDP-2-acetamido-2,6-dideoxy-alpha-D-glucose + NADP+ (R12556, EC 1.1.1.426). Catalysed by UDP-N-acetyl-alpha-D-quinovosamine dehydrogenase: VSX76_05760. Alternatively: UDP-2-acetamido-4-dehydro-2,6-dideoxyglucose + NADH + H+ <=> UDP-2-acetamido-2,6-dideoxy-alpha-D-glucose + NAD+ (R12760, EC 1.1.1.426). Catalysed by UDP-N-acetyl-alpha-D-quinovosamine dehydrogenase: VSX76_05760.

[GDP-Man biosynthesis, Fru-6P => GDP-Man (module M01000, complete in this genome)]
Step 1: D-Fructose 6-phosphate <=> D-Mannose 6-phosphate. D-Mannose 6-phosphate <=> D-Fructose 6-phosphate (R00772, EC 5.3.1.8). Catalysed by mannose-1-phosphate guanylyltransferase / mannose-6-phosphate isomerase: VSX76_13220.
Step 2: D-Mannose 6-phosphate <=> D-Mannose 1-phosphate (R01818, EC 5.4.2.8). Catalysed by phosphomannomutase: VSX76_13215; phosphomannomutase / phosphoglucomutase: VSX76_04360.
Step 3: D-Mannose 1-phosphate <=> GDP-mannose. GTP + D-Mannose 1-phosphate <=> Diphosphate + GDP-mannose (R00885, EC 2.7.7.13). Catalysed by mannose-1-phosphate guanylyltransferase / mannose-6-phosphate isomerase: VSX76_13220.

[Cysteine biosynthesis, serine => cysteine (module M00021, complete in this genome)]
Step 1: L-Serine <=> O-Acetyl-L-serine. L-Serine + Acetyl-CoA <=> O-Acetyl-L-serine + CoA (R00586, EC 2.3.1.30). Catalysed by serine O-acetyltransferase: cysE (VSX76_07640).
Step 2: O-Acetyl-L-serine + Hydrogen sulfide <=> L-Cysteine. O-Acetyl-L-serine + Hydrogen sulfide <=> L-Cysteine + Acetate (R00897, EC 2.5.1.47). Catalysed by cysteine synthase: cysK (VSX76_15650).

[Glutathione biosynthesis, glutamate => glutathione (module M00118, complete in this genome)]
Step 1: L-Glutamate <=> gamma-L-Glutamyl-L-cysteine. ATP + L-Glutamate + L-Cysteine <=> ADP + Orthophosphate + gamma-L-Glutamyl-L-cysteine (R00894, EC 6.3.2.2). Catalysed by glutamate---cysteine ligase: gshA (VSX76_15930).
Step 2: gamma-L-Glutamyl-L-cysteine <=> Glutathione. ATP + gamma-L-Glutamyl-L-cysteine + Glycine <=> ADP + Orthophosphate + Glutathione (R00497, EC 6.3.2.3). Catalysed by glutathione synthase: gshB (VSX76_03890).

[GDP-L-Fuc biosynthesis, GDP-Man => GDP-L-Fuc (module M01016, complete in this genome)]
Step 1: GDP-mannose <=> GDP-4-dehydro-6-deoxy-D-mannose. GDP-mannose <=> GDP-4-dehydro-6-deoxy-D-mannose + H2O (R00888, EC 4.2.1.47). Catalysed by GDPmannose 4,6-dehydratase: gmd (VSX76_05685).
Step 2: GDP-4-dehydro-6-deoxy-D-mannose <=> GDP-L-fucose. GDP-L-fucose + NADP+ <=> GDP-4-dehydro-6-deoxy-D-mannose + NADPH + H+ (R05692, EC 1.1.1.271). Catalysed by GDP-L-fucose synthase: VSX76_05690.

[Citrate cycle (TCA cycle, Krebs cycle) (module M00009, partly present)]
Step 1: Acetyl-CoA + Oxaloacetate <=> Citrate. Reaction R00351 (VSX76_12940), as in step 1 of module M00010.
Step 2: Citrate <=> Isocitrate. Reaction R01325 (acnB), as in step 2 of module M00010. Then: Reaction R01900 (acnB), as in step 2 of module M00010. Alternatively: Reaction R01324 (acnB), as in step 2 of module M00010.
Step 3: Isocitrate <=> 2-Oxoglutarate. Reaction R01899 (VSX76_09220), as in step 3 of module M00010. Then: Reaction R00268 (VSX76_09220), as in step 3 of module M00010. Alternatively: Reaction R00267 (VSX76_09220), as in step 3 of module M00010.
Step 4: 2-Oxoglutarate + Enzyme N6-(lipoyl)lysine => [Dihydrolipoyllysine-residue succinyltransferase] S-succinyldihydrolipoyllysine. Reaction R00621 then R03316 or R01700. No gene is listed for this step.
Step 5: [Dihydrolipoyllysine-residue succinyltransferase] S-succinyldihydrolipoyllysine => Succinyl-CoA + Enzyme N6-(dihydrolipoyl)lysine. Reaction R02570. No gene is listed for this step.
Step 6: Enzyme N6-(dihydrolipoyl)lysine <=> Enzyme N6-(lipoyl)lysine. Enzyme N6-(dihydrolipoyl)lysine + NAD+ <=> Enzyme N6-(lipoyl)lysine + NADH + H+ (R07618, EC 1.8.1.4). Catalysed by dihydrolipoyl dehydrogenase: VSX76_05450, lpdA (VSX76_11000).
Step 7: Succinyl-CoA <=> Succinate. ATP + Succinate + CoA <=> ADP + Orthophosphate + Succinyl-CoA (R00405, EC 6.2.1.5). Catalysed by succinyl-CoA synthetase alpha subunit: sucD (VSX76_06795); succinyl-CoA synthetase beta subunit: sucC (VSX76_06790).
Step 8: Succinate <=> Fumarate. Quinone + Succinate <=> Hydroquinone + Fumarate (R02164, EC 1.3.5.1). Catalysed by succinate dehydrogenase flavoprotein subunit: VSX76_11370; succinate dehydrogenase iron-sulfur subunit: VSX76_11365; succinate dehydrogenase cytochrome b subunit: VSX76_11375.
Step 9: Fumarate <=> (S)-Malate. (S)-Malate <=> Fumarate + H2O (R01082, EC 4.2.1.2). Catalysed by fumarate hydratase, class I: VSX76_11780.
Step 10: (S)-Malate <=> Oxaloacetate. (S)-Malate + Quinone <=> Oxaloacetate + Hydroquinone (R00361, EC 1.1.5.4). Catalysed by malate dehydrogenase (quinone): VSX76_11645.

[Reductive pentose phosphate cycle (Calvin cycle) (module M00165, partly present)]
Step 1: CO2 + D-Ribulose 1,5-bisphosphate <=> 3-Phospho-D-glycerate. Reaction R00024. No gene is listed for this step.
Step 2: 3-Phospho-D-glycerate <=> 3-Phospho-D-glyceroyl phosphate. Reaction R01512 (VSX76_03690), as in step 3 of module M00002.
Step 3: 3-Phospho-D-glyceroyl phosphate <=> D-Glyceraldehyde 3-phosphate. Reaction R01061 (gap, VSX76_01635), as in step 2 of module M00002. Alternatively: Reaction R01063 (VSX76_01635), as in step 2 of module M00002.
Step 4: D-Glyceraldehyde 3-phosphate <=> Glycerone phosphate. Reaction R01015 (tpiA), as in step 1 of module M00002.
Step 5: D-Glyceraldehyde 3-phosphate + Glycerone phosphate <=> D-Fructose 1,6-bisphosphate. D-Fructose 1,6-bisphosphate <=> Glycerone phosphate + D-Glyceraldehyde 3-phosphate (R01068, EC 4.1.2.13). Catalysed by fructose-bisphosphate aldolase, class I: VSX76_00085; fructose-bisphosphate aldolase, class II: fba (VSX76_03700).
Step 6: D-Fructose 1,6-bisphosphate <=> D-Fructose 6-phosphate. D-Fructose 1,6-bisphosphate + H2O <=> D-Fructose 6-phosphate + Orthophosphate (R00762, EC 3.1.3.11). Catalysed by fructose-1,6-bisphosphatase I: VSX76_02685, VSX76_09355.
Step 7: D-Fructose 6-phosphate + D-Glyceraldehyde 3-phosphate <=> D-Erythrose 4-phosphate + D-Xylulose 5-phosphate. Reaction R01067 (tkt), as in step 8 of module M00004.
Step 8: D-Erythrose 4-phosphate + Glycerone phosphate <=> Sedoheptulose 1,7-bisphosphate. Sedoheptulose 1,7-bisphosphate <=> Glycerone phosphate + D-Erythrose 4-phosphate (R01829, EC 4.1.2.13). Catalysed by fructose-bisphosphate aldolase, class I: VSX76_00085; fructose-bisphosphate aldolase, class II: fba.
Step 9: From the product of step 7: D-Erythrose 4-phosphate + D-Fructose 6-phosphate <=> Sedoheptulose 7-phosphate + D-Glyceraldehyde 3-phosphate. Reaction R08575 (VSX76_15485), as in step 7 of module M00004.
Step 10: From the product of step 8: Sedoheptulose 1,7-bisphosphate <=> Sedoheptulose 7-phosphate. Reaction R01845. No gene is listed for this step.
Step 11: Sedoheptulose 7-phosphate + D-Glyceraldehyde 3-phosphate <=> D-Ribose 5-phosphate + D-Xylulose 5-phosphate. Reaction R01641 (tkt), as in step 6 of module M00004.
Step 12: D-Ribose 5-phosphate <=> D-Ribulose 5-phosphate. Reaction R01056 (rpiA), as in step 5 of module M00004.
Step 13: From the product of step 11: D-Xylulose 5-phosphate <=> D-Ribulose 5-phosphate. Reaction R01529 (rpe), as in step 4 of module M00004.
Step 14: D-Ribulose 5-phosphate <=> D-Ribulose 1,5-bisphosphate. Reaction R01523. No gene is listed for this step.

[Tetrahydrofolate biosynthesis, GTP => THF (module M00126, partly present)]
Step 1: GTP <=> Formamidopyrimidine nucleoside triphosphate. Reaction R00428 (folE2), as in step 1 of module M00988.
Step 2: Formamidopyrimidine nucleoside triphosphate <=> 2,5-Diaminopyrimidine nucleoside triphosphate. Reaction R05046 (folE2), as in step 2 of module M00988.
Step 3: 2,5-Diaminopyrimidine nucleoside triphosphate <=> 2,5-Diamino-6-(5'-triphosphoryl-3',4'-trihydroxy-2'-oxopentyl)-amino-4-oxopyrimidine. Reaction R05048 (folE2), as in step 3 of module M00988.
Step 4: 2,5-Diamino-6-(5'-triphosphoryl-3',4'-trihydroxy-2'-oxopentyl)-amino-4-oxopyrimidine <=> 7,8-Dihydroneopterin 3'-triphosphate. Reaction R04639 (folE2), as in step 4 of module M00988.
Step 5: 7,8-Dihydroneopterin 3'-triphosphate <=> Dihydroneopterin phosphate. Reaction R04638. No gene is listed for this step.
Step 6: Dihydroneopterin phosphate <=> 7,8-Dihydroneopterin. Reaction R04621. No gene is listed for this step.
Step 7: 7,8-Dihydroneopterin <=> 6-(Hydroxymethyl)-7,8-dihydropterin. 7,8-Dihydroneopterin <=> Glycolaldehyde + 6-(Hydroxymethyl)-7,8-dihydropterin (R03504, EC 4.1.2.25). Catalysed by 7,8-dihydroneopterin aldolase/epimerase/oxygenase: folB (VSX76_02955).
Step 8: 6-(Hydroxymethyl)-7,8-dihydropterin <=> 6-Hydroxymethyl-7,8-dihydropterin diphosphate. ATP + 6-(Hydroxymethyl)-7,8-dihydropterin <=> AMP + 6-Hydroxymethyl-7,8-dihydropterin diphosphate (R03503, EC 2.7.6.3). Catalysed by 2-amino-4-hydroxy-6-hydroxymethyldihydropteridine diphosphokinase: folK (VSX76_02950), folK (VSX76_11845).
Step 9: From the product of step 7: 6-(Hydroxymethyl)-7,8-dihydropterin <=> Dihydropteroate. 6-(Hydroxymethyl)-7,8-dihydropterin + 4-Aminobenzoate <=> Dihydropteroate + H2O (R03066, EC 2.5.1.15). Catalysed by dihydropteroate synthase: folP (VSX76_13405).
Step 10: From the product of step 8: 6-Hydroxymethyl-7,8-dihydropterin diphosphate <=> Dihydropteroate. 6-Hydroxymethyl-7,8-dihydropterin diphosphate + 4-Aminobenzoate <=> Diphosphate + Dihydropteroate (R03067, EC 2.5.1.15). Catalysed by dihydropteroate synthase: folP.
Step 11: Dihydropteroate <=> Dihydrofolate. ATP + Dihydropteroate + L-Glutamate <=> ADP + Orthophosphate + Dihydrofolate (R02237, EC 6.3.2.12, 6.3.2.17). Catalysed by dihydrofolate synthase / folylpolyglutamate synthase: folC (VSX76_08050).
Step 12: Dihydrofolate <=> Tetrahydrofolate. Tetrahydrofolate + NAD+ <=> Dihydrofolate + NADH + H+ (R00936, EC 1.5.1.3). Catalysed by dihydrofolate reductase: folA (VSX76_02725); dihydromonapterin reductase / dihydrofolate reductase: VSX76_02945. Alternatively: Tetrahydrofolate + NADP+ <=> Dihydrofolate + NADPH + H+ (R00939, EC 1.5.1.3). Catalysed by dihydrofolate reductase: folA; dihydromonapterin reductase / dihydrofolate reductase: VSX76_02945.

[KDO2-lipid A biosynthesis, Raetz pathway, LpxL-LpxM type (module M00060, partly present)]
Step 1: UDP-N-acetyl-alpha-D-glucosamine <=> UDP-3-O-(3-hydroxytetradecanoyl)-N-acetylglucosamine. (3R)-3-Hydroxytetradecanoyl-[acyl-carrier protein] + UDP-N-acetyl-alpha-D-glucosamine <=> Acyl-carrier protein + UDP-3-O-(3-hydroxytetradecanoyl)-N-acetylglucosamine (R04567, EC 2.3.1.129). Catalysed by UDP-N-acetylglucosamine acyltransferase: lpxA (VSX76_05845).
Step 2: UDP-3-O-(3-hydroxytetradecanoyl)-N-acetylglucosamine <=> UDP-3-O-(3-hydroxytetradecanoyl)-D-glucosamine. UDP-3-O-(3-hydroxytetradecanoyl)-N-acetylglucosamine + H2O <=> UDP-3-O-(3-hydroxytetradecanoyl)-D-glucosamine + Acetate (R04587, EC 3.5.1.108). Catalysed by UDP-3-O-[3-hydroxymyristoyl] N-acetylglucosamine deacetylase: lpxC (VSX76_05380).
Step 3: UDP-3-O-(3-hydroxytetradecanoyl)-D-glucosamine <=> UDP-2,3-bis(3-hydroxytetradecanoyl)glucosamine. UDP-3-O-(3-hydroxytetradecanoyl)-D-glucosamine + (3R)-3-Hydroxytetradecanoyl-[acyl-carrier protein] <=> UDP-2,3-bis(3-hydroxytetradecanoyl)glucosamine + Acyl-carrier protein (R04550, EC 2.3.1.191). Catalysed by UDP-3-O-[3-hydroxymyristoyl] glucosamine N-acyltransferase: lpxD (VSX76_05835).
Step 4: UDP-2,3-bis(3-hydroxytetradecanoyl)glucosamine <=> Lipid X. UDP-2,3-bis(3-hydroxytetradecanoyl)glucosamine + H2O <=> UMP + Lipid X (R04549, EC 3.6.1.54). Catalysed by UDP-2,3-diacylglucosamine hydrolase: VSX76_05615.
Step 5: UDP-2,3-bis(3-hydroxytetradecanoyl)glucosamine + Lipid X <=> Lipid A disaccharide. UDP-2,3-bis(3-hydroxytetradecanoyl)glucosamine + Lipid X <=> UDP + Lipid A disaccharide (R04606, EC 2.4.1.182). Catalysed by lipid-A-disaccharide synthase: lpxB (VSX76_11860).
Step 6: Lipid A disaccharide <=> 2,3,2'3'-Tetrakis(3-hydroxytetradecanoyl)-D-glucosaminyl-1,6-beta-D-glucosamine 1,4'-bisphosphate. ATP + Lipid A disaccharide <=> ADP + 2,3,2'3'-Tetrakis(3-hydroxytetradecanoyl)-D-glucosaminyl-1,6-beta-D-glucosamine 1,4'-bisphosphate (R04657, EC 2.7.1.130). Catalysed by tetraacyldisaccharide 4'-kinase: lpxK (VSX76_13790).
Step 7: 2,3,2'3'-Tetrakis(3-hydroxytetradecanoyl)-D-glucosaminyl-1,6-beta-D-glucosamine 1,4'-bisphosphate <=> 3-Deoxy-D-manno-octulosonyl-lipid IV(A). 2,3,2'3'-Tetrakis(3-hydroxytetradecanoyl)-D-glucosaminyl-1,6-beta-D-glucosamine 1,4'-bisphosphate + CMP-3-deoxy-D-manno-octulosonate <=> 3-Deoxy-D-manno-octulosonyl-lipid IV(A) + CMP (R04658, EC 2.4.99.12). Catalysed by 3-deoxy-D-manno-octulosonic-acid transferase: waaA (VSX76_15000).
Step 8: 3-Deoxy-D-manno-octulosonyl-lipid IV(A) <=> KDO2-lipid IVA. 3-Deoxy-D-manno-octulosonyl-lipid IV(A) + CMP-3-deoxy-D-manno-octulosonate <=> KDO2-lipid IVA + CMP (R05074, EC 2.4.99.13). Catalysed by 3-deoxy-D-manno-octulosonic-acid transferase: waaA.
Step 9: KDO2-lipid IVA <=> Lauroyl-KDO2-lipid IV(A). Dodecanoyl-[acyl-carrier protein] + KDO2-lipid IVA <=> Lauroyl-KDO2-lipid IV(A) + Acyl-carrier protein (R05146, EC 2.3.1.241). Catalysed by Kdo2-lipid IVA lauroyltransferase/acyltransferase: lpxL (VSX76_14995).
Step 10: Lauroyl-KDO2-lipid IV(A) <=> KDO2-lipid A. Reaction R05075. No gene is listed for this step.

[Methionine biosynthesis, aspartate => homoserine => methionine (module M00017, partly present)]
Step 1: L-Aspartate <=> 4-Phospho-L-aspartate. Reaction R00480 (VSX76_07535, VSX76_08290), as in step 1 of module M00016.
Step 2: 4-Phospho-L-aspartate <=> L-Aspartate 4-semialdehyde. Reaction R02291 (VSX76_08015), as in step 2 of module M00016.
Step 3: L-Aspartate 4-semialdehyde <=> L-Homoserine. Reaction R01773 (VSX76_14300), as in step 3 of module M00018. Alternatively: Reaction R01775 (VSX76_14300), as in step 3 of module M00018.
Step 4: L-Homoserine <=> O-Succinyl-L-homoserine. Succinyl-CoA + L-Homoserine <=> CoA + O-Succinyl-L-homoserine (R01777, EC 2.3.1.46). Catalysed by homoserine O-acetyltransferase/O-succinyltransferase: VSX76_15210.
Step 5: O-Succinyl-L-homoserine <=> L-Cystathionine. Reaction R03260. No gene is listed for this step.
Step 6: From the product of step 3: L-Homoserine <=> O-Phospho-L-homoserine. Reaction R01771 (VSX76_04125), as in step 4 of module M00018.
Step 7: O-Phospho-L-homoserine <=> L-Cystathionine. Reaction R13363. No gene is listed for this step.
Step 8: L-Cystathionine <=> L-Homocysteine. L-Cystathionine + H2O <=> L-Homocysteine + Ammonia + Pyruvate (R01286, EC 4.4.1.13). Catalysed by cysteine-S-conjugate beta-lyase: VSX76_14400.
Step 9: L-Homocysteine <=> L-Methionine. 5-Methyltetrahydrofolate + L-Homocysteine <=> Tetrahydrofolate + L-Methionine (R00946, EC 2.1.1.13). Catalysed by 5-methyltetrahydrofolate--homocysteine methyltransferase: metH (VSX76_13870). Alternatively: 5-Methyltetrahydropteroyltri-L-glutamate + L-Homocysteine <=> Tetrahydropteroyltri-L-glutamate + L-Methionine (R04405, EC 2.1.1.14). Catalysed by 5-methyltetrahydropteroyltriglutamate--homocysteine methyltransferase: metE (VSX76_02875).

[Reductive citrate cycle (Arnon-Buchanan cycle) (module M00173, partly present)]
Step 1: Acetyl-CoA <=> Pyruvate. Reaction R01196 or R10866. No gene is listed for this step.
Step 2: Pyruvate <=> Phosphoenolpyruvate. ATP + Pyruvate + H2O <=> AMP + Phosphoenolpyruvate + Orthophosphate (R00199, EC 2.7.9.2). Catalysed by pyruvate, water dikinase: ppsA (VSX76_07480).
Step 3: Phosphoenolpyruvate <=> Oxaloacetate. Orthophosphate + Oxaloacetate <=> H2O + Phosphoenolpyruvate + CO2 (R00345, EC 4.1.1.31). Catalysed by phosphoenolpyruvate carboxylase: ppc (VSX76_13560).
* Alternative to steps 2-3: Pyruvate <=> Oxaloacetate. ATP + Pyruvate + HCO3- <=> ADP + Orthophosphate + Oxaloacetate (R00344, EC 6.4.1.1). Catalysed by pyruvate carboxylase subunit A: VSX76_03185; pyruvate carboxylase subunit B: oadA (VSX76_03180).
Step 4: Oxaloacetate <=> (S)-Malate. Reaction R00342. No gene is listed for this step.
Step 5: (S)-Malate <=> Fumarate. Reaction R01082 (VSX76_11780), as in step 9 of module M00009.
Step 6: Fumarate <=> Succinate. Reaction R02164 (VSX76_11370, VSX76_11365, VSX76_11375), as in step 8 of module M00009.
Step 7: Succinate <=> Succinyl-CoA. Reaction R00405 (sucD, sucC), as in step 7 of module M00009.
Step 8: Succinyl-CoA <=> 2-Oxoglutarate. Reaction R01197. No gene is listed for this step.
Step 9: 2-Oxoglutarate <=> Isocitrate. Reaction R00267 (VSX76_09220), as in step 3 of module M00010.
Step 10: Isocitrate <=> cis-Aconitate. Reaction R01900 (acnB), as in step 2 of module M00010.
Step 11: cis-Aconitate <=> Citrate. Reaction R01325 (acnB), as in step 2 of module M00010.
Step 12: Citrate <=> (3S)-Citryl-CoA. Reaction R01322. No gene is listed for this step.
Step 13: (3S)-Citryl-CoA <=> Oxaloacetate + Acetyl-CoA. Reaction R00354. No gene is listed for this step.

[Riboflavin biosynthesis, plants and bacteria, GTP => riboflavin/FMN/FAD (module M00125, partly present)]
Step 1: GTP <=> 2,5-Diamino-6-(5-phospho-D-ribosylamino)pyrimidin-4(3H)-one. GTP + 4 H2O <=> Formate + 2,5-Diamino-6-(5-phospho-D-ribosylamino)pyrimidin-4(3H)-one + 2 Orthophosphate (R00425, EC 3.5.4.25). Catalysed by GTP cyclohydrolase II: ribA (VSX76_03195); 3,4-dihydroxy 2-butanone 4-phosphate synthase / GTP cyclohydrolase II: ribBA (VSX76_11865), ribBA (VSX76_14025).
Step 2: 2,5-Diamino-6-(5-phospho-D-ribosylamino)pyrimidin-4(3H)-one <=> 5-Amino-6-(5'-phosphoribosylamino)uracil. 2,5-Diamino-6-(5-phospho-D-ribosylamino)pyrimidin-4(3H)-one + H2O <=> 5-Amino-6-(5'-phosphoribosylamino)uracil + Ammonia (R03459, EC 3.5.4.26). Catalysed by diaminohydroxyphosphoribosylaminopyrimidine deaminase / 5-amino-6-(5-phosphoribosylamino)uracil reductase: ribD (VSX76_11875).
Step 3: 5-Amino-6-(5'-phosphoribosylamino)uracil <=> 5-Amino-6-(5'-phospho-D-ribitylamino)uracil. 5-Amino-6-(5'-phospho-D-ribitylamino)uracil + NADP+ <=> 5-Amino-6-(5'-phosphoribosylamino)uracil + NADPH + H+ (R03458, EC 1.1.1.193). Catalysed by diaminohydroxyphosphoribosylaminopyrimidine deaminase / 5-amino-6-(5-phosphoribosylamino)uracil reductase: ribD.
Step 4: 5-Amino-6-(5'-phospho-D-ribitylamino)uracil <=> 5-Amino-6-(1-D-ribitylamino)uracil. Reaction R07280. No gene is listed for this step.
Step 5: New starting compound: D-Ribulose 5-phosphate <=> L-3,4-Dihydroxybutan-2-one 4-phosphate. D-Ribulose 5-phosphate <=> L-3,4-Dihydroxybutan-2-one 4-phosphate + Formate (R07281, EC 4.1.99.12). Catalysed by 3,4-dihydroxy 2-butanone 4-phosphate synthase / GTP cyclohydrolase II: ribBA.
Step 6: 5-Amino-6-(1-D-ribitylamino)uracil + L-3,4-Dihydroxybutan-2-one 4-phosphate <=> 6,7-Dimethyl-8-(D-ribityl)lumazine. 5-Amino-6-(1-D-ribitylamino)uracil + L-3,4-Dihydroxybutan-2-one 4-phosphate <=> 6,7-Dimethyl-8-(D-ribityl)lumazine + 2 H2O + Orthophosphate (R04457, EC 2.5.1.78). Catalysed by 6,7-dimethyl-8-ribityllumazine synthase: ribH (VSX76_13995).
Step 7: 6,7-Dimethyl-8-(D-ribityl)lumazine <=> Riboflavin. 2 6,7-Dimethyl-8-(D-ribityl)lumazine <=> Riboflavin + 5-Amino-6-(1-D-ribitylamino)uracil (R00066, EC 2.5.1.9). Catalysed by riboflavin synthase: VSX76_11870.
Step 8: Riboflavin <=> FMN. ATP + Riboflavin <=> ADP + FMN (R00549, EC 2.7.1.26). Catalysed by riboflavin kinase / FMN adenylyltransferase: ribF (VSX76_06035).
Step 9: FMN <=> FAD. ATP + FMN <=> Diphosphate + FAD (R00161, EC 2.7.7.2). Catalysed by riboflavin kinase / FMN adenylyltransferase: ribF.

[C5 isoprenoid biosynthesis, non-mevalonate pathway (module M00096, partly present)]
Step 1: D-Glyceraldehyde 3-phosphate + Pyruvate <=> 1-Deoxy-D-xylulose 5-phosphate. Pyruvate + D-Glyceraldehyde 3-phosphate <=> 1-Deoxy-D-xylulose 5-phosphate + CO2 (R05636, EC 2.2.1.7). Catalysed by 1-deoxy-D-xylulose-5-phosphate synthase: dxs (VSX76_06020).
Step 2: 1-Deoxy-D-xylulose 5-phosphate <=> 2-C-Methyl-D-erythritol 4-phosphate. 2-C-Methyl-D-erythritol 4-phosphate + NADP+ <=> 1-Deoxy-D-xylulose 5-phosphate + NADPH + H+ (R05688, EC 1.1.1.267). Catalysed by 1-deoxy-D-xylulose-5-phosphate reductoisomerase: ispC (VSX76_05815).
Step 3: 2-C-Methyl-D-erythritol 4-phosphate <=> 4-(Cytidine 5'-diphospho)-2-C-methyl-D-erythritol. 2-C-Methyl-D-erythritol 4-phosphate + CTP <=> 4-(Cytidine 5'-diphospho)-2-C-methyl-D-erythritol + Diphosphate (R05633, EC 2.7.7.60). Catalysed by 2-C-methyl-D-erythritol 4-phosphate cytidylyltransferase: ispD (VSX76_07785).
Step 4: 4-(Cytidine 5'-diphospho)-2-C-methyl-D-erythritol <=> 2-Phospho-4-(cytidine 5'-diphospho)-2-C-methyl-D-erythritol. 4-(Cytidine 5'-diphospho)-2-C-methyl-D-erythritol + ATP <=> 2-Phospho-4-(cytidine 5'-diphospho)-2-C-methyl-D-erythritol + ADP (R05634, EC 2.7.1.148). Catalysed by 4-diphosphocytidyl-2-C-methyl-D-erythritol kinase: ispE (VSX76_03445).
Step 5: 2-Phospho-4-(cytidine 5'-diphospho)-2-C-methyl-D-erythritol <=> 2-C-Methyl-D-erythritol 2,4-cyclodiphosphate. 2-Phospho-4-(cytidine 5'-diphospho)-2-C-methyl-D-erythritol <=> 2-C-Methyl-D-erythritol 2,4-cyclodiphosphate + CMP (R05637, EC 4.6.1.12). Catalysed by 2-C-methyl-D-erythritol 2,4-cyclodiphosphate synthase: ispF (VSX76_07790).
Step 6: 2-C-Methyl-D-erythritol 2,4-cyclodiphosphate <=> 1-Hydroxy-2-methyl-2-butenyl 4-diphosphate. 2-C-Methyl-D-erythritol 2,4-cyclodiphosphate + 2 Reduced ferredoxin <=> 1-Hydroxy-2-methyl-2-butenyl 4-diphosphate + H2O + 2 Oxidized ferredoxin (R08689, EC 1.17.7.1). Catalysed by (E)-4-hydroxy-3-methylbut-2-enyl-diphosphate synthase: ispG (VSX76_12015). Alternatively: 1-Hydroxy-2-methyl-2-butenyl 4-diphosphate + H2O + Oxidized flavodoxin <=> 2-C-Methyl-D-erythritol 2,4-cyclodiphosphate + Reduced flavodoxin (R10859, EC 1.17.7.3). Catalysed by (E)-4-hydroxy-3-methylbut-2-enyl-diphosphate synthase: ispG.
